One subsystem of Bacteria_sp_5 (MetabioinfomicsLab/Sanguineti_2025_code), a genome-scale metabolic model of an organism or community that the file does not name: 4 reactions and 2 genes.

reaction | equation | compartment | EC | gene rule | PMID
acetaldehyde:NAD+ oxidoreductase (CoA-acetylating) | NAD + CoA + Acetaldehyde <=> H+ + NADH + Acetyl-CoA | cytosol | 1.2.1.10 | mca_mca_bin_89263_contig_138006_435_1856 | -
butanal:NAD+ oxidoreductase (CoA-acylating) | NAD + CoA + Butanal <=> H+ + NADH + Butyryl-CoA | cytosol | 1.2.1.10 | mca_mca_bin_89263_contig_138006_435_1856 | -
Rubredoxin:NAD+ oxidoreductase | H+ + NAD + 2 Reduced rubredoxin <=> NADH + 2 Oxidized rubredoxin | cytosol | 1.18.1.3 | mca_mca_bin_89263_contig_152055_1611_340 | -
Ferredoxin:NAD oxidoreductase | H+ + NAD + 2 Reducedferredoxin => NADH + 2 Oxidizedferredoxin | cytosol | 1.18.1.3 | mca_mca_bin_89263_contig_152055_1611_340 | -

Subsystem: seed.pwy611